Pathway: Metabolic pathways - Brevundimonas subvibrioides (part 6 of 8)
KEGG pathway bsb01100
Organism: Brevundimonas subvibrioides (Prokaryotes > Bacteria > Alphaproteobacteria > Brevundimonas)
Derived from the reference map by orthology, which does not show that the pathway is active here.

Further reactions:
Ubiquinone + NADH + H+ => Ubiquinol + NAD+. Ubiquinone + NADH + H+ + 4 H+ <=> Ubiquinol + NAD+ + 4 H+ (R11945, EC 7.1.1.2). Catalysed by NADH-quinone oxidoreductase subunit A: Bresu_1934; NADH-quinone oxidoreductase subunit B: Bresu_1935; NADH-quinone oxidoreductase subunit C: Bresu_1936; NADH-quinone oxidoreductase subunit D: Bresu_1937; NADH-quinone oxidoreductase subunit E: Bresu_1939; NADH-quinone oxidoreductase subunit F: Bresu_1942; NADH-quinone oxidoreductase subunit G: Bresu_1944; NADH-quinone oxidoreductase subunit H: Bresu_1945; NADH-quinone oxidoreductase subunit I: Bresu_1947; NADH-quinone oxidoreductase subunit J: Bresu_1948; NADH-quinone oxidoreductase subunit K: Bresu_1949; NADH-quinone oxidoreductase subunit L: Bresu_1950; NADH-quinone oxidoreductase subunit M: Bresu_1951; NADH-quinone oxidoreductase subunit N: Bresu_1952.
D-Ribose 5-phosphate <=> 5-Phospho-alpha-D-ribose 1-diphosphate. ATP + D-Ribose 5-phosphate <=> AMP + 5-Phospho-alpha-D-ribose 1-diphosphate (R01049, EC 2.7.6.1). Catalysed by ribose-phosphate pyrophosphokinase: Bresu_2663.
2-Oxoadipate <=> Glutaryl-CoA. 2-Oxoadipate + CoA + NAD+ <=> Glutaryl-CoA + CO2 + NADH + H+ (R01933, EC 1.2.1.-). Catalysed by dihydrolipoyl dehydrogenase: Bresu_0552, Bresu_1988, Bresu_3327; 2-oxoglutarate dehydrogenase E2 component (dihydrolipoamide succinyltransferase): Bresu_0467.
Malonyl-[acyl-carrier protein] + Hexadecanoyl-[acp] <=> 3-Oxostearoyl-[acp]. Hexadecanoyl-[acp] + Malonyl-[acyl-carrier protein] <=> 3-Oxostearoyl-[acp] + Acyl-carrier protein + CO2 (R07762, EC 2.3.1.179, 2.3.1.41). Catalysed by 3-oxoacyl-[acyl-carrier-protein] synthase I: Bresu_0580; 3-oxoacyl-[acyl-carrier-protein] synthase II: Bresu_2592.
3-Oxostearoyl-[acp] <=> (3R)-3-Hydroxyoctadecanoyl-[acyl-carrier protein]. 3-Oxostearoyl-[acp] + NADPH + H+ <=> (3R)-3-Hydroxyoctadecanoyl-[acyl-carrier protein] + NADP+ (R07763, EC 1.1.1.100). Catalysed by 3-oxoacyl-[acyl-carrier protein] reductase: Bresu_2029, Bresu_2595, Bresu_2894.
(3R)-3-Hydroxyoctadecanoyl-[acyl-carrier protein] <=> (2E)-Octadecenoyl-[acp]. (3R)-3-Hydroxyoctadecanoyl-[acyl-carrier protein] <=> (2E)-Octadecenoyl-[acp] + H2O (R07764, EC 2.3.1.-, 4.2.1.-). Catalysed by 3-hydroxyacyl-[acyl-carrier-protein] dehydratase: Bresu_2488.
(2E)-Octadecenoyl-[acp] <=> Octadecanoyl-[acyl-carrier protein]. (2E)-Octadecenoyl-[acp] + NADH + H+ <=> Octadecanoyl-[acyl-carrier protein] + NAD+ (R07765, EC 1.3.1.9). Catalysed by enoyl-[acyl-carrier protein] reductase I: Bresu_0582.
Retinol <=> Retinal. Retinol + NAD+ <=> Retinal + NADH + H+ (R02124, EC 1.1.1.1). Catalysed by S-(hydroxymethyl)glutathione dehydrogenase / alcohol dehydrogenase: Bresu_3128.
Links beta-Carotene and Zeaxanthin. beta-Carotene + 4 Reduced ferredoxin + 2 H+ + 2 Oxygen <=> Zeaxanthin + 4 Oxidized ferredoxin + 2 H2O (R09747, EC 1.14.15.24). Catalysed by beta-carotene 3-hydroxylase: Bresu_2276.
Zeaxanthin <=> Adonixanthin. Zeaxanthin + 2 Reduced acceptor + 2 Oxygen <=> Adonixanthin + 2 Acceptor + 3 H2O (R07571, EC 1.14.99.64). Catalysed by beta-carotene/zeaxanthin 4-ketolase: Bresu_2277.
Adonixanthin <=> Astaxanthin. Adonixanthin + 2 Reduced acceptor + 2 Oxygen <=> Astaxanthin + 2 Acceptor + 3 H2O (R07573, EC 1.14.99.64). Catalysed by beta-carotene/zeaxanthin 4-ketolase: Bresu_2277.
CoA <=> Acyl-carrier protein. CoA + Apo-[acyl-carrier protein] <=> Adenosine 3',5'-bisphosphate + Acyl-carrier protein (R01625, EC 2.7.8.7). Catalysed by holo-[acyl-carrier protein] synthase: Bresu_1966.
Pantetheine 4'-phosphate <=> Dephospho-CoA. Dephospho-CoA + H2O <=> Pantetheine 4'-phosphate + AMP (R03036, EC 3.6.1.9). Catalysed by nucleoside triphosphate diphosphatase: Bresu_2370.
Acetoacetyl-CoA <=> Acetoacetate. Succinyl-CoA + Acetoacetate <=> Succinate + Acetoacetyl-CoA (R00410, EC 2.8.3.5). Catalysed by 3-oxoacid CoA-transferase subunit A: Bresu_1719; 3-oxoacid CoA-transferase subunit B: Bresu_1717.
Acetoacetyl-CoA <=> (S)-3-Hydroxybutanoyl-CoA. (S)-3-Hydroxybutanoyl-CoA + NADP+ <=> Acetoacetyl-CoA + NADPH + H+ (R01976, EC 1.1.1.157). Catalysed by 3-hydroxybutyryl-CoA dehydrogenase: Bresu_0266.
(S)-3-Hydroxybutanoyl-CoA <=> (R)-3-Hydroxybutanoyl-CoA (R03276, EC 5.1.2.3). Catalysed by 3-hydroxyacyl-CoA dehydrogenase / enoyl-CoA hydratase / 3-hydroxybutyryl-CoA epimerase: Bresu_0610.
(R)-3-Hydroxybutanoyl-CoA <=> Poly-beta-hydroxybutyrate. n (R)-3-Hydroxybutanoyl-CoA <=> Poly-beta-hydroxybutyrate + n CoA (R04254, EC 2.3.1.304). Catalysed by poly[(R)-3-hydroxyalkanoate] polymerase subunit PhaC: Bresu_1909.
Poly-beta-hydroxybutyrate <=> (R)-3-((R)-3-Hydroxybutanoyloxy)butanoate. Poly-beta-hydroxybutyrate + H2O <=> Poly[(R)-3-hydroxybutanoate]x + (R)-3-((R)-3-Hydroxybutanoyloxy)butanoate (R05118, EC 3.1.1.75). Catalysed by poly(3-hydroxybutyrate) depolymerase: Bresu_0523.
Episterol <=> 5,7,24(28)-Ergostatrienol. Episterol + 2 Ferrocytochrome b5 + Oxygen + 2 H+ <=> 5,7,24(28)-Ergostatrienol + 2 Ferricytochrome b5 + 2 H2O (R07505). Catalysed by Delta7-sterol 5-desaturase: Bresu_2481.
Propanoyl-CoA <=> 2-Methylacetoacetyl-CoA. Propanoyl-CoA + Acetyl-CoA <=> CoA + 2-Methylacetoacetyl-CoA (R00927, EC 2.3.1.16). Catalysed by acetyl-CoA acyltransferase: Bresu_0761.
Propanoyl-CoA <=> Enzyme N6-(S-propyldihydrolipoyl)lysine. Propanoyl-CoA + Enzyme N6-(dihydrolipoyl)lysine <=> CoA + Enzyme N6-(S-propyldihydrolipoyl)lysine (R10998, EC 2.3.1.168). Catalysed by 2-oxoisovalerate dehydrogenase E2 component (dihydrolipoyl transacylase): Bresu_3329.
2,5-Dichloro-4-oxohex-2-enedioate <=> 2,5-Dichloro-carboxymethylenebut-2-en-4-olide. 2,5-Dichloro-carboxymethylenebut-2-en-4-olide + H2O <=> 2,5-Dichloro-4-oxohex-2-enedioate (R06835, EC 3.1.1.45). Catalysed by carboxymethylenebutenolidase: Bresu_0208, Bresu_2586.
L-Glutamate <=> L-Glutamine. L-Glutamine + H2O <=> L-Glutamate + Ammonia (R00256, EC 3.5.1.2, 6.3.5.5). Catalysed by carbamoyl-phosphate synthase large subunit: Bresu_0997; carbamoyl-phosphate synthase small subunit: Bresu_1004; phosphoribosylformylglycinamidine synthase subunit PurQ / glutaminase: Bresu_1307.
L-Glutamate <=> D-Glutamate (R00260, EC 5.1.1.3). Catalysed by glutamate racemase: Bresu_0665.
2-Oxoglutarate <=> L-Glutamate. 2 L-Glutamate + NADP+ <=> L-Glutamine + 2-Oxoglutarate + NADPH + H+ (R00114, EC 1.4.1.13). Catalysed by glutamate synthase (NADPH) large chain: Bresu_3101; glutamate synthase (NADPH) small chain: Bresu_3100.
L-Glutamate <=> (S)-1-Pyrroline-5-carboxylate. (S)-1-Pyrroline-5-carboxylate + NAD+ + 2 H2O <=> L-Glutamate + NADH + H+ (R00707, EC 1.2.1.88). Catalysed by RHH-type transcriptional regulator, proline utilization regulon repressor / proline dehydrogenase / delta 1-pyrroline-5-carboxylate dehydrogenase: Bresu_3244.
2-Oxoglutarate <=> L-Glutamate. L-Glutamate + NAD+ + H2O <=> 2-Oxoglutarate + Ammonia + NADH + H+ (R00243, EC 1.4.1.2). Catalysed by glutamate dehydrogenase: Bresu_0349.
(4R)-4-Hydroxy-2-oxoglutarate <=> L-erythro-4-Hydroxyglutamate. L-erythro-4-Hydroxyglutamate + 2-Oxoglutarate <=> (4R)-4-Hydroxy-2-oxoglutarate + L-Glutamate (R05052, EC 2.6.1.1). Catalysed by aspartate aminotransferase: Bresu_2302.
L-erythro-4-Hydroxyglutamate <=> L-1-Pyrroline-3-hydroxy-5-carboxylate. L-1-Pyrroline-3-hydroxy-5-carboxylate + NAD+ + 2 H2O <=> L-erythro-4-Hydroxyglutamate + NADH + H+ (R04444, EC 1.2.1.88). Catalysed by RHH-type transcriptional regulator, proline utilization regulon repressor / proline dehydrogenase / delta 1-pyrroline-5-carboxylate dehydrogenase: Bresu_3244.
L-erythro-4-Hydroxyglutamate <=> L-1-Pyrroline-3-hydroxy-5-carboxylate. L-1-Pyrroline-3-hydroxy-5-carboxylate + NADP+ + 2 H2O <=> L-erythro-4-Hydroxyglutamate + NADPH + H+ (R04445, EC 1.2.1.88). Catalysed by RHH-type transcriptional regulator, proline utilization regulon repressor / proline dehydrogenase / delta 1-pyrroline-5-carboxylate dehydrogenase: Bresu_3244.
L-erythro-4-Hydroxyglutamate <=> L-4-Hydroxyglutamate semialdehyde. L-erythro-4-Hydroxyglutamate + NADH + H+ <=> L-4-Hydroxyglutamate semialdehyde + NAD+ + H2O (R05051, EC 1.2.1.88). Catalysed by RHH-type transcriptional regulator, proline utilization regulon repressor / proline dehydrogenase / delta 1-pyrroline-5-carboxylate dehydrogenase: Bresu_3244.
(4R)-4-Hydroxy-2-oxoglutarate <=> L-erythro-4-Hydroxyglutamate. D-Aspartate + (4R)-4-Hydroxy-2-oxoglutarate <=> Oxaloacetate + L-erythro-4-Hydroxyglutamate (R05053, EC 2.6.1.21). Catalysed by D-alanine transaminase: Bresu_1784.
Glycine <=> L-2-Amino-3-oxobutanoic acid. Acetyl-CoA + Glycine <=> CoA + L-2-Amino-3-oxobutanoic acid (R00371, EC 2.3.1.29). Catalysed by glycine C-acetyltransferase: Bresu_2741.
Glycine <=> L-Threonine. L-Threonine <=> Glycine + Acetaldehyde (R00751, EC 4.1.2.48). Catalysed by threonine aldolase: Bresu_2253.
L-Threonine <=> L-2-Amino-3-oxobutanoic acid. L-Threonine + NAD+ <=> L-2-Amino-3-oxobutanoic acid + NADH + H+ (R01465, EC 1.1.1.103). Catalysed by threonine 3-dehydrogenase: Bresu_2739.
L-Aspartate <=> D-Aspartate (R00491, EC 5.1.1.13). Catalysed by aspartate racemase: Bresu_3201.
Pyruvate <=> (S)-Lactate. (S)-Lactate + 2 Ferricytochrome c <=> Pyruvate + 2 Ferrocytochrome c + 2 H+ (R00196, EC 1.1.2.3). Catalysed by L-lactate dehydrogenase (cytochrome): Bresu_2833, Bresu_2876.
Acetate <=> Acetyl adenylate. ATP + Acetate <=> Diphosphate + Acetyl adenylate (R00316, EC 6.2.1.1). Catalysed by acetyl-CoA synthetase: Bresu_2881.
Acetyl adenylate <=> Acetyl-CoA. Acetyl adenylate + CoA <=> AMP + Acetyl-CoA (R00236, EC 6.2.1.1). Catalysed by acetyl-CoA synthetase: Bresu_2881.
Acetaldehyde <=> Acetate. Acetaldehyde + NADP+ + H2O <=> Acetate + NADPH + H+ (R00711, EC 1.2.1.-). Catalysed by aldehyde dehydrogenase: Bresu_2007.
alpha-D-Ribose 1,2-cyclic phosphate 5-phosphate <=> D-Ribose 1,5-bisphosphate. alpha-D-Ribose 1,2-cyclic phosphate 5-phosphate + H2O <=> D-Ribose 1,5-bisphosphate (R10205, EC 3.1.4.55). Catalysed by phosphoribosyl 1,2-cyclic phosphate phosphodiesterase: Bresu_1991.
Pyruvate <=> (R)-Lactate. (R)-Lactate + 2 Ferricytochrome c <=> Pyruvate + 2 Ferrocytochrome c + 2 H+ (R00197, EC 1.1.2.4). Catalysed by D-lactate dehydrogenase (cytochrome): Bresu_2837.
Pyruvate <=> Acetyl-CoA. Pyruvate + CoA + NAD+ <=> Acetyl-CoA + CO2 + NADH + H+ (R00209, EC 1.2.1.104). Catalysed by pyruvate dehydrogenase E1 component subunit alpha: Bresu_1983; pyruvate dehydrogenase E1 component subunit beta: Bresu_1984; dihydrolipoyl dehydrogenase: Bresu_0552, Bresu_1988, Bresu_3327; pyruvate dehydrogenase E2 component (dihydrolipoyllysine-residue acetyltransferase): Bresu_1985.
Pyruvate <=> (R)-Lactate. (R)-Lactate + NAD+ <=> Pyruvate + NADH + H+ (R00704, EC 1.1.1.28). Catalysed by D-lactate dehydrogenase: Bresu_0723.
Pyruvate <=> L-Cysteine. L-Cysteine + H2O <=> Hydrogen sulfide + Pyruvate + Ammonia (R00782, EC 4.4.1.1, 4.4.1.13). Catalysed by cystathionine gamma-lyase: Bresu_1607; cysteine-S-conjugate beta-lyase: Bresu_1917.
L-Cystine <=> Thiocysteine. L-Cystine + H2O <=> Pyruvate + Ammonia + Thiocysteine (R02408, EC 4.4.1.1, 4.4.1.13). Catalysed by cystathionine gamma-lyase: Bresu_1607; cysteine-S-conjugate beta-lyase: Bresu_1917.
L-Cysteate <=> 3-Sulfopyruvate. L-Cysteate + 2-Oxoglutarate <=> 3-Sulfopyruvate + L-Glutamate (R02433, EC 2.6.1.1). Catalysed by aspartate aminotransferase: Bresu_2302.
L-Cysteate <=> Pyruvate. L-Cysteate + H2O <=> Pyruvate + HSO3- + Ammonia (R07634, EC 4.4.1.25). Catalysed by L-cysteate sulfo-lyase: Bresu_3207.
Pyruvate <=> D-Alanine. D-Alanine + 2-Oxoglutarate <=> Pyruvate + D-Glutamate (R01148, EC 2.6.1.21). Catalysed by D-alanine transaminase: Bresu_1784.
D-Alanine <=> D-Alanyl-D-alanine. ATP + 2 D-Alanine <=> ADP + Orthophosphate + D-Alanyl-D-alanine (R01150, EC 6.3.2.4). Catalysed by D-alanine-D-alanine ligase: Bresu_2690.
Pyruvate <=> D-Alanine. D-Amino acid + Pyruvate <=> 2-Oxo acid + D-Alanine (R01344, EC 2.6.1.21). Catalysed by D-alanine transaminase: Bresu_1784.
Pyruvate <=> Mercaptopyruvate. Mercaptopyruvate + Thioredoxin <=> Hydrogen sulfide + Pyruvate + Thioredoxin disulfide (R03105, EC 2.8.1.2). Catalysed by thiosulfate/3-mercaptopyruvate sulfurtransferase: Bresu_1920.
3-Sulfinylpyruvate <=> 3-Sulfino-L-alanine. 3-Sulfino-L-alanine + 2-Oxoglutarate <=> 3-Sulfinylpyruvate + L-Glutamate (R02619, EC 2.6.1.1). Catalysed by aspartate aminotransferase: Bresu_2302.
L-Cysteine + [Enzyme]-cysteine <=> [Enzyme]-S-sulfanylcysteine. [Enzyme]-cysteine + L-Cysteine <=> [Enzyme]-S-sulfanylcysteine + L-Alanine (R07460, EC 2.8.1.7). Catalysed by cysteine desulfurase: Bresu_2181.
Mercaptopyruvate <=> L-Cysteine. L-Cysteine + 2-Oxoglutarate <=> Mercaptopyruvate + Glutamate (R00896, EC 2.6.1.1). Catalysed by aspartate aminotransferase: Bresu_2302.
Phosphoenolpyruvate <=> Pyruvate. Nucleoside triphosphate + Pyruvate <=> NDP + Phosphoenolpyruvate (R02320, EC 2.7.1.40). Catalysed by pyruvate kinase: Bresu_3036.
Oxaloacetate <=> L-Aspartate. L-Aspartate + H2O + Oxygen <=> Oxaloacetate + Ammonia + Hydrogen peroxide (R00357, EC 1.4.3.16). Catalysed by L-aspartate oxidase: Bresu_0966.
Glyoxylate <=> Glycolate. Glycolate + NAD+ <=> Glyoxylate + NADH + H+ (R00717, EC 1.1.1.26). Catalysed by glyoxylate reductase: Bresu_0577.
2-Oxoglutarate <=> Succinyl-CoA. 2-Oxoglutarate + CoA + NAD+ <=> Succinyl-CoA + CO2 + NADH + H+ (R08549, EC 1.2.1.105). Catalysed by 2-oxoglutarate dehydrogenase E1 component: Bresu_0468; dihydrolipoyl dehydrogenase: Bresu_0552, Bresu_1988, Bresu_3327; 2-oxoglutarate dehydrogenase E2 component (dihydrolipoamide succinyltransferase): Bresu_0467.
D-Glutamate <=> D-Glutamine. D-Glutamine + H2O <=> D-Glutamate + Ammonia (R01579, EC 3.5.1.2). Catalysed by phosphoribosylformylglycinamidine synthase subunit PurQ / glutaminase: Bresu_1307.
2-Methylpropanoyl-CoA <=> 2-Methylprop-2-enoyl-CoA. 2-Methylpropanoyl-CoA + Acceptor <=> 2-Methylprop-2-enoyl-CoA + Reduced acceptor (R02661, EC 1.3.8.7). Catalysed by acyl-CoA dehydrogenase: Bresu_1735.
2-Methylprop-2-enoyl-CoA <=> (S)-3-Hydroxyisobutyryl-CoA. 2-Methylprop-2-enoyl-CoA + H2O <=> (S)-3-Hydroxyisobutyryl-CoA (R04224, EC 4.2.1.17). Catalysed by 3-hydroxyacyl-CoA dehydrogenase / enoyl-CoA hydratase / 3-hydroxybutyryl-CoA epimerase: Bresu_0610.
(S)-3-Hydroxyisobutyrate <=> (S)-Methylmalonate semialdehyde. (S)-3-Hydroxyisobutyrate + NAD+ <=> (S)-Methylmalonate semialdehyde + NADH + H+ (R05066, EC 1.1.1.31). Catalysed by 3-hydroxyisobutyrate dehydrogenase: Bresu_1872, Bresu_1879.
(S)-Methylmalonate semialdehyde <=> Propanoyl-CoA. (S)-Methylmalonate semialdehyde + CoA + NAD+ <=> Propanoyl-CoA + CO2 + NADH + H+ (R00935, EC 1.2.1.27). Catalysed by malonate-semialdehyde dehydrogenase (acetylating) / methylmalonate-semialdehyde dehydrogenase: Bresu_0030, Bresu_2018.
2-Methylpropanoyl-CoA <=> [Dihydrolipoyllysine-residue (2-methylpropanoyl)transferase] S-(2-methylpropanoyl)dihydrolipoyllysine. 2-Methylpropanoyl-CoA + Enzyme N6-(dihydrolipoyl)lysine <=> CoA + [Dihydrolipoyllysine-residue (2-methylpropanoyl)transferase] S-(2-methylpropanoyl)dihydrolipoyllysine (R02662, EC 2.3.1.168). Catalysed by 2-oxoisovalerate dehydrogenase E2 component (dihydrolipoyl transacylase): Bresu_3329.
Phenylpyruvate <=> 2-Hydroxyphenylacetate. Phenylpyruvate + Oxygen <=> 2-Hydroxyphenylacetate + CO2 (R01372, EC 1.13.11.27). Catalysed by 4-hydroxyphenylpyruvate dioxygenase: Bresu_0704.
D-Phenylalanine <=> Phenylpyruvate. D-Phenylalanine + 2-Oxoglutarate <=> Phenylpyruvate + D-Glutamate (R01582, EC 2.6.1.21). Catalysed by D-alanine transaminase: Bresu_1784.
2-Phenylacetamide <=> Phenylacetic acid. 2-Phenylacetamide + H2O <=> Phenylacetic acid + Ammonia (R02540, EC 3.5.1.4). Catalysed by amidase: Bresu_2437, Bresu_2457.
Phenylacetic acid <=> Phenylacetaldehyde. Phenylacetaldehyde + NAD+ + H2O <=> Phenylacetic acid + NADH + H+ (R02536, EC 1.2.1.39). Catalysed by phenylacetaldehyde dehydrogenase: Bresu_2132.
3-Fumarylpyruvate <=> Fumarate + Pyruvate. 3-Fumarylpyruvate + H2O <=> Fumarate + Pyruvate (R01085, EC 3.7.1.20). Catalysed by fumarylpyruvate hydrolase: Bresu_1561.
L-Phenylalanine <=> 2-Phenylacetamide. L-Phenylalanine + Oxygen <=> 2-Phenylacetamide + CO2 (R00698, EC 1.11.1.21). Catalysed by catalase-peroxidase: Bresu_2134.
L-Phenylalanine <=> L-Tyrosine. Tetrahydrobiopterin + L-Phenylalanine + Oxygen <=> Dihydrobiopterin + L-Tyrosine + H2O (R01795, EC 1.14.16.1). Catalysed by phenylalanine-4-hydroxylase: Bresu_1338.
4-Hydroxyphenylacetaldehyde <=> 4-Hydroxyphenylacetate. 4-Hydroxyphenylacetaldehyde + NAD+ + H2O <=> 4-Hydroxyphenylacetate + NADH + H+ (R02695, EC 1.2.1.39). Catalysed by phenylacetaldehyde dehydrogenase: Bresu_2132.
Mandelonitrile <=> Prunasin. Prunasin + H2O <=> Mandelonitrile + D-Glucose (R02558, EC 3.2.1.21). Catalysed by beta-glucosidase: Bresu_1762, Bresu_2935, Bresu_3081.
Prunasin <=> Amygdalin. Prunasin + D-Glucose <=> Amygdalin + H2O (R02985, EC 3.2.1.21). Catalysed by beta-glucosidase: Bresu_1762, Bresu_2935, Bresu_3081.
Quercetin <=> Isoquercitrin. Isoquercitrin + H2O <=> Quercetin + beta-D-Glucose (R13065, EC 3.2.1.21). Catalysed by beta-glucosidase: Bresu_1762, Bresu_2935, Bresu_3081.
Feruloyl-CoA <=> 4-Hydroxy-3-methoxyphenyl-beta-hydroxypropanoyl-CoA. Feruloyl-CoA + H2O <=> 4-Hydroxy-3-methoxyphenyl-beta-hydroxypropanoyl-CoA (R05772, EC 4.1.2.61). Catalysed by feruloyl-CoA hydratase/lyase: Bresu_2425.
4-Hydroxy-3-methoxyphenyl-beta-hydroxypropanoyl-CoA <=> 4-Hydroxy-3-methoxy-benzaldehyde. 4-Hydroxy-3-methoxyphenyl-beta-hydroxypropanoyl-CoA <=> 4-Hydroxy-3-methoxy-benzaldehyde + Acetyl-CoA (R05773, EC 4.1.2.61). Catalysed by feruloyl-CoA hydratase/lyase: Bresu_2425.
Ferulate <=> Feruloyl-CoA. Ferulate + CoA + ATP <=> Feruloyl-CoA + Products of ATP breakdown (R05744, EC 6.2.1.34). Catalysed by trans-feruloyl-CoA synthase: Bresu_2041.
4-Coumaryl alcohol <=> p-Hydroxyphenyl lignin (R04007, EC 1.11.1.21). Catalysed by catalase-peroxidase: Bresu_2134.
Coniferyl alcohol <=> Guaiacyl lignin (R02596, EC 1.11.1.21). Catalysed by catalase-peroxidase: Bresu_2134.
Sinapyl alcohol <=> Syringyl lignin (R03919, EC 1.11.1.21). Catalysed by catalase-peroxidase: Bresu_2134.
Itaconate <=> Itaconyl-CoA. ATP + Itaconate + CoA <=> ADP + Orthophosphate + Itaconyl-CoA (R02404, EC 6.2.1.5). Catalysed by succinyl-CoA synthetase alpha subunit: Bresu_0469; succinyl-CoA synthetase beta subunit: Bresu_0470.
GTP <=> GMP. GTP + H2O <=> GMP + Diphosphate (R00426, EC 3.6.1.9). Catalysed by nucleoside triphosphate diphosphatase: Bresu_2370.
GTP <=> Guanosine 3'-diphosphate 5'-triphosphate. ATP + GTP <=> AMP + Guanosine 3'-diphosphate 5'-triphosphate (R00429, EC 2.7.6.5). Catalysed by GTP diphosphokinase / guanosine-3',5'-bis(diphosphate) 3'-diphosphatase: Bresu_2507.
Guanosine 3'-diphosphate 5'-triphosphate <=> Guanosine 3',5'-bis(diphosphate). Guanosine 3'-diphosphate 5'-triphosphate + H2O <=> Guanosine 3',5'-bis(diphosphate) + Orthophosphate (R03409, EC 3.6.1.11, 3.6.1.40). Catalysed by exopolyphosphatase / guanosine-5'-triphosphate,3'-diphosphate pyrophosphatase: Bresu_1336, Bresu_2213.
Guanosine 3',5'-bis(diphosphate) <=> GDP. Guanosine 3',5'-bis(diphosphate) + H2O <=> GDP + Diphosphate (R00336, EC 3.1.7.2). Catalysed by GTP diphosphokinase / guanosine-3',5'-bis(diphosphate) 3'-diphosphatase: Bresu_2507.
GDP <=> GTP. GTP + Pyruvate <=> GDP + Phosphoenolpyruvate (R00430, EC 2.7.1.40). Catalysed by pyruvate kinase: Bresu_3036.
Guanine <=> GMP. GMP + Diphosphate <=> Guanine + 5-Phospho-alpha-D-ribose 1-diphosphate (R01229, EC 2.4.2.8). Catalysed by hypoxanthine phosphoribosyltransferase: Bresu_3299.
Xanthine <=> Xanthosine 5'-phosphate. Xanthosine 5'-phosphate + Diphosphate <=> Xanthine + 5-Phospho-alpha-D-ribose 1-diphosphate (R02142, EC 2.4.2.8). Catalysed by hypoxanthine phosphoribosyltransferase: Bresu_3299.
Xanthosine 5'-phosphate <=> Xanthosine. Xanthosine 5'-phosphate + H2O <=> Xanthosine + Orthophosphate (R02719, EC 3.1.3.5). Catalysed by 5'/3'-nucleotidase: Bresu_2624.
dGTP <=> dGMP. dGTP + H2O <=> dGMP + Diphosphate (R01855, EC 3.6.1.-). Catalysed by XTP/dITP diphosphohydrolase: Bresu_0428.
dGTP <=> Deoxyguanosine. dGTP + H2O <=> Deoxyguanosine + Triphosphate (R01856, EC 3.1.5.1). Catalysed by dGTPase: Bresu_2989.
Deoxyguanosine <=> dGMP. dGMP + H2O <=> Deoxyguanosine + Orthophosphate (R01968, EC 3.1.3.5, 3.1.3.89). Catalysed by 5'/3'-nucleotidase: Bresu_2624; 5'-nucleotidase: Bresu_2412.
Dihydrofolate <=> Folate. Dihydrofolate + NAD+ <=> Folate + NADH + H+ (R02235, EC 1.5.1.3). Catalysed by dihydrofolate reductase: Bresu_2478.
Folate <=> Tetrahydrofolate. Tetrahydrofolate + 2 NAD+ <=> Folate + 2 NADH + 2 H+ (R00937, EC 1.5.1.3). Catalysed by dihydrofolate reductase: Bresu_2478.
Tetrahydrofolate <=> 10-Formyltetrahydrofolate. 10-Formyltetrahydrofolate + H2O <=> Formate + Tetrahydrofolate (R00944, EC 3.5.1.10). Catalysed by formyltetrahydrofolate deformylase: Bresu_2130.
Folinic acid <=> 5,10-Methenyltetrahydrofolate. ATP + Folinic acid + H+ <=> ADP + Orthophosphate + 5,10-Methenyltetrahydrofolate (R02301, EC 6.3.3.2). Catalysed by 5-formyltetrahydrofolate cyclo-ligase: Bresu_1295.
Tetrahydrofolate <=> 10-Formyltetrahydrofolate. L-Methionyl-tRNA + 10-Formyltetrahydrofolate <=> Tetrahydrofolate + N-Formylmethionyl-tRNA (R03940, EC 2.1.2.9). Catalysed by methionyl-tRNA formyltransferase: Bresu_3214.
Tetrahydrofolate <=> 5,10-Methenyltetrahydrofolate. 5'-Phosphoribosylglycinamide + 5,10-Methenyltetrahydrofolate + H2O <=> 5'-Phosphoribosyl-N-formylglycinamide + Tetrahydrofolate (R04326, EC 2.1.2.2). Catalysed by phosphoribosylglycinamide formyltransferase 1: Bresu_2218.
Folate <=> Tetrahydrofolate. Tetrahydrofolate + 2 NADP+ <=> Folate + 2 NADPH + 2 H+ (R00940, EC 1.5.1.3). Catalysed by dihydrofolate reductase: Bresu_2478.
Dihydrofolate <=> Folate. Dihydrofolate + NADP+ <=> Folate + NADPH + H+ (R02236, EC 1.5.1.3). Catalysed by dihydrofolate reductase: Bresu_2478.
Thiosulfate <=> Sulfite. Thiosulfate + Cyanide ion <=> Sulfite + Thiocyanate (R01931, EC 2.8.1.1). Catalysed by thiosulfate/3-mercaptopyruvate sulfurtransferase: Bresu_1920.
AMP <=> Adenine. AMP + H2O <=> Adenine + D-Ribose 5-phosphate (R00182, EC 3.2.2.4). Catalysed by AMP nucleosidase: Bresu_0655.
Adenosine <=> Adenine. Adenosine + Orthophosphate <=> Adenine + alpha-D-Ribose 1-phosphate (R01561, EC 2.4.2.1). Catalysed by purine-nucleoside/S-methyl-5'-thioadenosine phosphorylase / adenosine deaminase: Bresu_2832.
ATP <=> AMP. ATP + H2O <=> AMP + Diphosphate (R00087, EC 3.6.1.9). Catalysed by nucleoside triphosphate diphosphatase: Bresu_2370.
dATP <=> dADP. dATP + Pyruvate <=> dADP + Phosphoenolpyruvate (R01138, EC 2.7.1.40). Catalysed by pyruvate kinase: Bresu_3036.
dADP <=> dAMP. ATP + dAMP <=> ADP + dADP (R01547, EC 2.7.4.3). Catalysed by adenylate kinase: Bresu_1528.
dAMP <=> Deoxyadenosine. dAMP + H2O <=> Deoxyadenosine + Orthophosphate (R02088, EC 3.1.3.5, 3.1.3.89). Catalysed by 5'/3'-nucleotidase: Bresu_2624; 5'-nucleotidase: Bresu_2412.
Dimethyl sulfone <=> Methanesulfonic acid. Dimethyl sulfone + 2 Reduced FMN + 2 Oxygen <=> Methanesulfonic acid + Formaldehyde + 2 FMN + 2 H2O (R10203, EC 1.14.14.35). Catalysed by dimethylsulfone monooxygenase: Bresu_0697.
L-Methionine <=> L-Methionine S-oxide. L-Methionine + Thioredoxin disulfide + H2O <=> L-Methionine S-oxide + Thioredoxin (R02025, EC 1.8.4.14). Catalysed by L-methionine (R)-S-oxide reductase: Bresu_2759.
Cob(I)yrinate a,c diamide <=> Adenosyl cobyrinate a,c diamide. Cob(I)yrinate a,c diamide + ATP <=> Adenosyl cobyrinate a,c diamide + Triphosphate (R05220, EC 2.5.1.17). Catalysed by cob(I)alamin adenosyltransferase: Bresu_0031.
Phytyl diphosphate <=> Geranylgeranyl diphosphate. Geranylgeranyl diphosphate + 3 H+ + 3 NADPH <=> Phytyl diphosphate + 3 NADP+ (R02063, EC 1.3.1.83). Catalysed by geranylgeranyl diphosphate/geranylgeranyl-bacteriochlorophyllide a reductase: Bresu_3058.
Hypoxanthine <=> Adenine. Adenine + H2O <=> Hypoxanthine + Ammonia (R01244, EC 3.5.4.2). Catalysed by adenine deaminase: Bresu_2720.
IMP <=> Hypoxanthine. IMP + Diphosphate <=> Hypoxanthine + 5-Phospho-alpha-D-ribose 1-diphosphate (R01132, EC 2.4.2.8). Catalysed by hypoxanthine phosphoribosyltransferase: Bresu_3299.
all-trans-Neurosporene <=> Chloroxanthin. all-trans-Neurosporene + H2O <=> Chloroxanthin (R07532, EC 4.2.1.131). Catalysed by carotenoid 1,2-hydratase: Bresu_3049.
Chloroxanthin <=> 3,4-Dihydrospheroidene. Chloroxanthin + S-Adenosyl-L-methionine <=> 3,4-Dihydrospheroidene + S-Adenosyl-L-homocysteine (R07533, EC 2.1.1.210). Catalysed by demethylspheroidene O-methyltransferase: Bresu_3047.
Chloroxanthin <=> Demethylspheroidene (R07534, EC 1.3.99.27). Catalysed by 1-hydroxycarotenoid 3,4-desaturase: Bresu_3048.
Demethylspheroidene <=> Spheroidene. Demethylspheroidene + S-Adenosyl-L-methionine <=> Spheroidene + S-Adenosyl-L-homocysteine (R07535, EC 2.1.1.210). Catalysed by demethylspheroidene O-methyltransferase: Bresu_3047.
Spheroidene <=> Hydroxyspheroidene. Spheroidene + H2O <=> Hydroxyspheroidene (R07536, EC 4.2.1.131). Catalysed by carotenoid 1,2-hydratase: Bresu_3049.
Spheroidenone <=> Hydroxyspheroidenone. Spheroidenone + H2O <=> Hydroxyspheroidenone (R07539, EC 4.2.1.131). Catalysed by carotenoid 1,2-hydratase: Bresu_3049.
Dimethylallyl diphosphate <=> tRNA containing 6-isopentenyladenosine. Dimethylallyl diphosphate + tRNA adenine <=> Diphosphate + tRNA containing 6-isopentenyladenosine (R01122, EC 2.5.1.75). Catalysed by tRNA dimethylallyltransferase: Bresu_2484.
3-Methyl-2-oxobutanoic acid <=> [Dihydrolipoyllysine-residue (2-methylpropanoyl)transferase] S-(2-methylpropanoyl)dihydrolipoyllysine. 3-Methyl-2-oxobutanoic acid + Enzyme N6-(lipoyl)lysine <=> [Dihydrolipoyllysine-residue (2-methylpropanoyl)transferase] S-(2-methylpropanoyl)dihydrolipoyllysine + CO2 (R01701, EC 1.2.4.4). Catalysed by 2-oxoisovalerate dehydrogenase E1 component subunit alpha: Bresu_3332; 2-oxoisovalerate dehydrogenase E1 component subunit beta: Bresu_3330.
2-Oxobutanoate <=> 2-(alpha-Hydroxypropyl)thiamine diphosphate. 2-Oxobutanoate + Thiamin diphosphate <=> 2-(alpha-Hydroxypropyl)thiamine diphosphate + CO2 (R10996, EC 1.2.4.4). Catalysed by 2-oxoisovalerate dehydrogenase E1 component subunit alpha: Bresu_3332; 2-oxoisovalerate dehydrogenase E1 component subunit beta: Bresu_3330.
2-(alpha-Hydroxypropyl)thiamine diphosphate <=> Enzyme N6-(S-propyldihydrolipoyl)lysine. 2-(alpha-Hydroxypropyl)thiamine diphosphate + Enzyme N6-(lipoyl)lysine <=> Enzyme N6-(S-propyldihydrolipoyl)lysine + Thiamin diphosphate (R10997, EC 1.2.4.4). Catalysed by 2-oxoisovalerate dehydrogenase E1 component subunit alpha: Bresu_3332; 2-oxoisovalerate dehydrogenase E1 component subunit beta: Bresu_3330.
(S)-3-Methyl-2-oxopentanoic acid <=> [Dihydrolipoyllysine-residue (2-methylpropanoyl)transferase] S-(2-methylbutanoyl)dihydrolipoyllysine. (S)-3-Methyl-2-oxopentanoic acid + Enzyme N6-(lipoyl)lysine <=> [Dihydrolipoyllysine-residue (2-methylpropanoyl)transferase] S-(2-methylbutanoyl)dihydrolipoyllysine + CO2 (R04225, EC 1.2.4.4). Catalysed by 2-oxoisovalerate dehydrogenase E1 component subunit alpha: Bresu_3332; 2-oxoisovalerate dehydrogenase E1 component subunit beta: Bresu_3330.
(S)-2-Methylbutanoyl-CoA <=> [Dihydrolipoyllysine-residue (2-methylpropanoyl)transferase] S-(2-methylbutanoyl)dihydrolipoyllysine. (S)-2-Methylbutanoyl-CoA + Enzyme N6-(dihydrolipoyl)lysine <=> CoA + [Dihydrolipoyllysine-residue (2-methylpropanoyl)transferase] S-(2-methylbutanoyl)dihydrolipoyllysine (R03174, EC 2.3.1.168). Catalysed by 2-oxoisovalerate dehydrogenase E2 component (dihydrolipoyl transacylase): Bresu_3329.
D-Fructose <=> D-Fructose 6-phosphate. ATP + D-Fructose <=> ADP + D-Fructose 6-phosphate (R00760, EC 2.7.1.4). Catalysed by fructokinase: Bresu_1679, Bresu_2835, Bresu_2931.
D-Fructose 1-phosphate <=> Glycerone phosphate. D-Fructose 1-phosphate <=> Glycerone phosphate + D-Glyceraldehyde (R02568, EC 4.1.2.13). Catalysed by fructose-bisphosphate aldolase, class II: Bresu_1281.
D-Mannose <=> D-Mannose 6-phosphate. Protein N(pi)-phospho-L-histidine + D-Mannose <=> Protein histidine + D-Mannose 6-phosphate (R02630, EC 2.7.1.191). Catalysed by mannose PTS system EIIA component: Bresu_0262.
